Cardiolipin Biosynthesis CL(i-14:0/a-13:0/i-22:0/i-15:0) (SMP0061128, PW062079)

Organism: Homo sapiens
Category: Disease

Summary:
Cardiolipin (CL) is an important component of the inner mitochondrial membrane where it constitutes about 20% of the total lipid composition. It is essential for the optimal function of numerous enzymes that are involved in mitochondrial energy metabolism. (Wikipedia) Cardiolipin biosynthesis occurs mainly in the mitochondria, but there also exists an alternative synthesis route for CDP-diacylglycerol that takes place in the endoplasmic reticulum. This second route may supplement this pathway. All membrane-localized enzymes are coloured dark green in the image. First, dihydroxyacetone phosphate (or glycerone phosphate) from glycolysis is used by the cytosolic enzyme glycerol-3-phosphate dehydrogenase [NAD(+)] to synthesize sn-glycerol 3-phosphate. Second, the mitochondrial outer membrane enzyme glycerol-3-phosphate acyltransferase esterifies an acyl-group to the sn-1 position of sn-glycerol 3-phosphate to form 1-acyl-sn-glycerol 3-phosphate (lysophosphatidic acid or LPA). Third, the enzyme 1-acyl-sn-glycerol-3-phosphate acyltransferase converts LPA into phosphatidic acid (PA or 1,2-diacyl-sn-glycerol 3-phosphate) by esterifying an acyl-group to the sn-2 position of the glycerol backbone. PA is then transferred to the inner mitochondrial membrane to continue cardiolipin synthesis. Fourth, magnesium-dependent phosphatidate cytidylyltransferase catalyzes the conversion of PA into CDP-diacylglycerol. Fifth, CDP-diacylglycerol--glycerol-3-phosphate 3-phosphatidyltransferase synthesizes phosphatidylglycerophosphate (PGP). Sixth, phosphatidylglycerophosphatase and protein-tyrosine phosphatase dephosphorylates PGP to form phosphatidylglycerol (PG). Last, cardiolipin synthase catalyzes the synthesis of cardiolipin by transferring a phosphatidyl group from a second CDP-diacylglycerol to PG. It requires a divalent metal cation cofactor. Newly synthesized cardiolipins undergo remodeling, a process carried out by the enzyme tafazzin. A mutated tafazzin gene disrupts this post-synthetic remodeling and causes Barth syndrome (BTHS), an X-linked human disease (PMID: 16973164). BTHS patients seem to lack acyl specificity and consequently, many potential cardiolipin species can exist (PMID: 16226238).

Reactions and transport:
1. NADH + Dihydroxyacetone phosphate + Hydrogen Ion => NAD + Glycerol 3-phosphate; enzyme: Glycerol-3-phosphate dehydrogenase [NAD(+)], cytoplasmic (GPD1)
2. Isotetradecanoyl-CoA + Glycerol 3-phosphate => Coenzyme A + LPA(i-14:0/0:0); enzyme: Glycerol-3-phosphate acyltransferase 1, mitochondrial (GPAM)
3. LPA(i-14:0/0:0) + Anteisotridecanoyl-CoA => Coenzyme A + PA(i-14:0/a-13:0); enzyme: 1-acyl-sn-glycerol-3-phosphate acyltransferase epsilon (AGPAT5)
4. Cytidine triphosphate + PA(i-14:0/a-13:0) => CDP-DG(i-14:0/a-13:0) + Pyrophosphate; enzyme: Phosphatidate cytidylyltransferase 2 (CDS2); EC 2.7.7.41
5. CDP-DG(i-14:0/a-13:0) + Glycerol 3-phosphate => Cytidine monophosphate + PGP(i-14:0/a-13:0); enzyme: CDP-diacylglycerol--glycerol-3-phosphate 3-phosphatidyltransferase, mitochondrial (PGS1); EC 2.7.8.5
6. Water + PGP(i-14:0/a-13:0) => PG(i-14:0/a-13:0) + Phosphate; enzyme: Phosphatidylglycerophosphatase and protein-tyrosine phosphatase 1 (PTPMT1)
7. CDP-DG(i-22:0/i-15:0) + PG(i-14:0/a-13:0) => Cytidine monophosphate + CL(i-14:0/a-13:0/i-22:0/i-15:0); enzyme: Cardiolipin synthase (CRLS1)

Linked pathways:
Glycolysis via Dihydroxyacetone phosphate

Proteins:
Phosphatidate cytidylyltransferase 2 (CDS2, O95674); Cardiolipin synthase (CRLS1, Q9UJA2); CDP-diacylglycerol--glycerol-3-phosphate 3-phosphatidyltransferase, mitochondrial (PGS1, Q32NB8); Glycerol-3-phosphate acyltransferase 1, mitochondrial (GPAM, Q9HCL2); Glycerol-3-phosphate dehydrogenase [NAD(+)], cytoplasmic (GPD1, P21695); Phosphatidylglycerophosphatase and protein-tyrosine phosphatase 1 (PTPMT1, Q8WUK0); 1-acyl-sn-glycerol-3-phosphate acyltransferase epsilon (AGPAT5, Q9NUQ2)

Metabolites:
Anteisotridecanoyl-CoA; CDP-DG(i-14:0/a-13:0); CDP-DG(i-22:0/i-15:0); CL(i-14:0/a-13:0/i-22:0/i-15:0); Coenzyme A; Cytidine monophosphate; Cytidine triphosphate; Dihydroxyacetone phosphate; Glycerol 3-phosphate; Hydrogen Ion; Isotetradecanoyl-CoA; LPA(i-14:0/0:0); NAD; NADH; PA(i-14:0/a-13:0); PG(i-14:0/a-13:0); PGP(i-14:0/a-13:0); Phosphate; Pyrophosphate; Water

References:
PMID 16678169, PMID 21173190, PMID 22409430, PMID 18238778, PMID 16460752, PMID 24549054, PMID 7772607, PMID 14702039, PMID 17974005